1-Acyl-sn-glycero-3-phosphoglycerol (N-C16:0) metabolism (SMP0684737)

Organism: Bacteroides intestinalis
Category: Metabolite Pathway / Metabolic
Propagated by homology from SMP0653502

Description
The metabolism of 1-Acyl-sn-glycero-3-phosphoethanolamine compounds represents a tightly coordinated sequence of biosynthetic and degradative processes that connect lipid metabolism with central carbon pathways such as glycolysis. The pathway typically begins with the formation of glycerol 3-phosphate, generated through the NADPH-dependent reduction of dihydroxyacetone phosphate (DHAP) by glycerol-3-phosphate dehydrogenase, linking the lipid pathway to glycolytic intermediates. This glycerol 3-phosphate then serves as a foundational scaffold for phospholipid biosynthesis. In the first acylation step, glycerol-3-phosphate acyltransferase transfers an acyl group from a corresponding acyl-CoA (such as lauroyl-, myristoyl-, or palmitoyl-CoA) to the sn-1 position, producing a lysophosphatidic acid (LysoPA) species. A second acyl chain, typically unsaturated, is added at the sn-2 position by 1-acylglycerol-3-phosphate O-acyltransferase, forming a fully acylated phosphatidic acid (PA). This PA is then activated by CDP-diglyceride synthetase using cytidine triphosphate (CTP) to yield CDP-diacylglycerol (CDP-DG), a key intermediate in the biosynthesis of phospholipids. Through the action of phosphatidylserine synthase, L-serine is incorporated to form phosphatidylserine (PS), which is subsequently decarboxylated by phosphatidylserine decarboxylase to produce phosphatidylethanolamine (PE). This PE can then undergo N-acylation of its ethanolamine headgroup, catalyzed by phospholipase A1, which transfers an additional acyl group (often saturated) from an acyl-CoA to form 1-Acyl-sn-glycero-3-phosphoethanolamine (N-acyl-PE). At this point, the N-acyl-PE molecule may function as a membrane-associated signaling or structural lipid. However, it can also be routed back into central metabolism. Glycerophosphoryl diester phosphodiesterase hydrolyzes the compound to yield 1-acyl-sn-glycerol 3-phosphate, ethanolamine, and a proton. The liberated ethanolamine is further catabolized by ethanolamine ammonia-lyase, which converts it into acetaldehyde and ammonia. Acetaldehyde is then oxidized by acetaldehyde dehydrogenase in the presence of NAD⁺ and Coenzyme A to form acetyl-CoA, a core metabolic intermediate that feeds directly into the TCA cycle or glycolysis via the acetyl-CoA.